A KEGG organism pathway
Organism: Helicobacter pylori Lithuania75 (Prokaryotes > Bacteria > Campylobacterota > Helicobacter)
Derived from the reference map by orthology, which does not show that the pathway is active here.

Reaction sequence 1:
1) D-Fructose 6-phosphate => D-Glucosamine 6-phosphate. L-Glutamine + D-Fructose 6-phosphate <=> L-Glutamate + D-Glucosamine 6-phosphate (R00768, EC 2.6.1.16). Catalysed by glutamine---fructose-6-phosphate transaminase (isomerizing): HPLT_07620.
2) D-Glucosamine 6-phosphate => alpha-D-Glucosamine 1-phosphate. alpha-D-Glucosamine 1-phosphate <=> D-Glucosamine 6-phosphate (R02060, EC 5.4.2.10). Catalysed by phosphoglucosamine mutase: glmM (HPLT_00410).
3) alpha-D-Glucosamine 1-phosphate => N-Acetyl-alpha-D-glucosamine 1-phosphate. Acetyl-CoA + alpha-D-Glucosamine 1-phosphate <=> CoA + N-Acetyl-alpha-D-glucosamine 1-phosphate (R05332, EC 2.3.1.157). Catalysed by bifunctional UDP-N-acetylglucosamine pyrophosphorylase / glucosamine-1-phosphate N-acetyltransferase: glmU (HPLT_03400).
4) N-Acetyl-alpha-D-glucosamine 1-phosphate => UDP-N-acetyl-alpha-D-glucosamine. UTP + N-Acetyl-alpha-D-glucosamine 1-phosphate <=> Diphosphate + UDP-N-acetyl-alpha-D-glucosamine (R00416, EC 2.7.7.23). Catalysed by bifunctional UDP-N-acetylglucosamine pyrophosphorylase / glucosamine-1-phosphate N-acetyltransferase: glmU.
5) UDP-N-acetyl-alpha-D-glucosamine => UDP-N-acetyl-3-(1-carboxyvinyl)-D-glucosamine. Phosphoenolpyruvate + UDP-N-acetyl-alpha-D-glucosamine <=> UDP-N-acetyl-3-(1-carboxyvinyl)-D-glucosamine + Orthophosphate (R00660, EC 2.5.1.7). Catalysed by UDP-N-acetylglucosamine 1-carboxyvinyltransferase: HPLT_03235.
6) UDP-N-acetyl-3-(1-carboxyvinyl)-D-glucosamine => UDP-N-acetylmuramate. UDP-N-acetylmuramate + NAD+ <=> UDP-N-acetyl-3-(1-carboxyvinyl)-D-glucosamine + NADH + H+ (R03191, EC 1.3.1.98). Catalysed by UDP-N-acetylmuramate dehydrogenase: murB (HPLT_07025). Alternatively: UDP-N-acetylmuramate + NADP+ <=> UDP-N-acetyl-3-(1-carboxyvinyl)-D-glucosamine + NADPH + H+ (R03192, EC 1.3.1.98). Catalysed by UDP-N-acetylmuramate dehydrogenase: murB.

Reaction sequence 2:
1) UDP-N-acetyl-alpha-D-glucosamine => UDP-2-acetamido-2,6-dideoxy-beta-L-arabino-hexos-4-ulose. UDP-N-acetyl-alpha-D-glucosamine <=> UDP-2-acetamido-2,6-dideoxy-beta-L-arabino-hexos-4-ulose + H2O (R09697, EC 4.2.1.115). Catalysed by UDP-N-acetylglucosamine 4,6-dehydratase: HPLT_04255.
2) UDP-2-acetamido-2,6-dideoxy-beta-L-arabino-hexos-4-ulose => UDP-4-amino-4,6-dideoxy-N-acetyl-beta-L-altrosamine. UDP-4-amino-4,6-dideoxy-N-acetyl-beta-L-altrosamine + 2-Oxoglutarate <=> UDP-2-acetamido-2,6-dideoxy-beta-L-arabino-hexos-4-ulose + L-Glutamate (R09825, EC 2.6.1.92). Catalysed by UDP-4-amino-4,6-dideoxy-L-N-acetyl-beta-L-altrosamine transaminase: HPLT_05385.
3) UDP-4-amino-4,6-dideoxy-N-acetyl-beta-L-altrosamine => UDP-2,4-bis(acetamido)-2,4,6-trideoxy-beta-L-altropyranose. UDP-4-amino-4,6-dideoxy-N-acetyl-beta-L-altrosamine + Acetyl-CoA <=> UDP-2,4-bis(acetamido)-2,4,6-trideoxy-beta-L-altropyranose + CoA (R09842, EC 2.3.1.202). Catalysed by UDP-4-amino-4,6-dideoxy-N-acetyl-beta-L-altrosamine N-acetyltransferase: HPLT_01680.
4) UDP-2,4-bis(acetamido)-2,4,6-trideoxy-beta-L-altropyranose => 2,4-Bis(acetamido)-2,4,6-trideoxy-beta-L-altropyranose. UDP-2,4-bis(acetamido)-2,4,6-trideoxy-beta-L-altropyranose + H2O <=> 2,4-Bis(acetamido)-2,4,6-trideoxy-beta-L-altropyranose + UDP (R09834, EC 3.6.1.57). Catalysed by UDP-2,4-diacetamido-2,4,6-trideoxy-beta-L-altropyranose hydrolase: HPLT_01675.
5) 2,4-Bis(acetamido)-2,4,6-trideoxy-beta-L-altropyranose => Pseudaminic acid. 2,4-Bis(acetamido)-2,4,6-trideoxy-beta-L-altropyranose + Phosphoenolpyruvate + H2O <=> Pseudaminic acid + Orthophosphate (R09841, EC 2.5.1.97). Catalysed by pseudaminic acid synthase: HPLT_00935.
6) Pseudaminic acid => CMP-pseudaminic acid. Pseudaminic acid + CTP <=> CMP-pseudaminic acid + Diphosphate (R09843, EC 2.7.7.81). Catalysed by pseudaminic acid cytidylyltransferase: HPLT_01670.

Reaction sequence 3:
1) Sedoheptulose 7-phosphate <=> D-glycero-beta-D-manno-Heptose 7-phosphate (R05645, EC 5.3.1.28). Catalysed by D-sedoheptulose 7-phosphate isomerase: HPLT_04340.
2) D-glycero-beta-D-manno-Heptose 7-phosphate => D-glycero-beta-D-manno-Heptose 1,7-bisphosphate. ATP + D-glycero-beta-D-manno-Heptose 7-phosphate <=> ADP + D-glycero-beta-D-manno-Heptose 1,7-bisphosphate (R05646, EC 2.7.1.167). Catalysed by D-beta-D-heptose 7-phosphate kinase / D-beta-D-heptose 1-phosphate adenosyltransferase: HPLT_04345.
3) D-glycero-beta-D-manno-Heptose 1,7-bisphosphate => D-glycero-beta-D-manno-Heptose 1-phosphate. D-glycero-beta-D-manno-Heptose 1,7-bisphosphate + H2O <=> D-glycero-beta-D-manno-Heptose 1-phosphate + Orthophosphate (R05647, EC 3.1.3.82). Catalysed by D-glycero-D-manno-heptose 1,7-bisphosphate phosphatase: HPLT_04355.
4) D-glycero-beta-D-manno-Heptose 1-phosphate => ADP-D-glycero-beta-D-manno-heptose. ATP + D-glycero-beta-D-manno-Heptose 1-phosphate <=> Diphosphate + ADP-D-glycero-beta-D-manno-heptose (R05644, EC 2.7.7.70). Catalysed by D-beta-D-heptose 7-phosphate kinase / D-beta-D-heptose 1-phosphate adenosyltransferase: HPLT_04345.
5) ADP-D-glycero-beta-D-manno-heptose <=> ADP-L-glycero-beta-D-manno-heptose (R05176, EC 5.1.3.20). Catalysed by ADP-L-glycero-D-manno-heptose 6-epimerase: HPLT_04350.

Reaction sequence 4:
1) D-Ribulose 5-phosphate => D-Arabinose 5-phosphate. D-Arabinose 5-phosphate <=> D-Ribulose 5-phosphate (R01530, EC 5.3.1.13). Catalysed by arabinose-5-phosphate isomerase: HPLT_07070.
2) D-Arabinose 5-phosphate => 3-Deoxy-D-manno-octulosonate 8-phosphate. 3-Deoxy-D-manno-octulosonate 8-phosphate + Orthophosphate <=> Phosphoenolpyruvate + D-Arabinose 5-phosphate + H2O (R03254, EC 2.5.1.55). Catalysed by 2-dehydro-3-deoxyphosphooctonate aldolase (KDO 8-P synthase): HPLT_00015.
3) 3-Deoxy-D-manno-octulosonate 8-phosphate => 3-Deoxy-D-manno-octulosonate. 3-Deoxy-D-manno-octulosonate 8-phosphate + H2O <=> 3-Deoxy-D-manno-octulosonate + Orthophosphate (R03350, EC 3.1.3.45). Catalysed by 3-deoxy-D-manno-octulosonate 8-phosphate phosphatase (KDO 8-P phosphatase): HPLT_08110.
4) 3-Deoxy-D-manno-octulosonate => CMP-3-deoxy-D-manno-octulosonate. CTP + 3-Deoxy-D-manno-octulosonate <=> Diphosphate + CMP-3-deoxy-D-manno-octulosonate (R03351, EC 2.7.7.38). Catalysed by 3-deoxy-manno-octulosonate cytidylyltransferase (CMP-KDO synthetase): HPLT_01200.

Reaction sequence 5:
1) alpha-D-Glucose => alpha-D-Glucose 6-phosphate. ATP + alpha-D-Glucose <=> ADP + alpha-D-Glucose 6-phosphate (R01786, EC 2.7.1.2). Catalysed by glucokinase: glk (HPLT_05460).
2) alpha-D-Glucose 6-phosphate => D-Glucose 1-phosphate. D-Glucose 1-phosphate <=> alpha-D-Glucose 6-phosphate (R00959, EC 5.4.2.2). Catalysed by phosphomannomutase / phosphoglucomutase: HPLT_06405.
3) D-Glucose 1-phosphate => UDP-glucose. UTP + D-Glucose 1-phosphate <=> Diphosphate + UDP-glucose (R00289, EC 2.7.7.9). Catalysed by UTP--glucose-1-phosphate uridylyltransferase: HPLT_03225.

Reaction sequence 6:
1) GDP-mannose => GDP-4-dehydro-6-deoxy-D-mannose. GDP-mannose <=> GDP-4-dehydro-6-deoxy-D-mannose + H2O (R00888, EC 4.2.1.47). Catalysed by GDPmannose 4,6-dehydratase: HPLT_00220.
2) GDP-4-dehydro-6-deoxy-D-mannose => GDP-L-fucose. GDP-L-fucose + NADP+ <=> GDP-4-dehydro-6-deoxy-D-mannose + NADPH + H+ (R05692, EC 1.1.1.271). Catalysed by GDP-L-fucose synthase: HPLT_00225.

Reaction sequence 7 (genes listed for only part of it):
1) D-Fructose 6-phosphate <=> D-Mannose 6-phosphate. Reaction R00772. No gene is listed for this step.
2) D-Mannose 6-phosphate <=> D-Mannose 1-phosphate (R01818, EC 5.4.2.8). Catalysed by phosphomannomutase / phosphoglucomutase: HPLT_06405.
3) D-Mannose 1-phosphate => GDP-mannose. GTP + D-Mannose 1-phosphate <=> Diphosphate + GDP-mannose (R00885, EC 2.7.7.13). Catalysed by mannose-1-phosphate guanylyltransferase: HPLT_00215.
4) GDP-mannose => GDP-4-dehydro-6-deoxy-D-mannose. Reaction R00888 (HPLT_00220), as in step 1 of reaction sequence 6.
5) GDP-4-dehydro-6-deoxy-D-mannose => GDP-4-amino-4,6-dideoxy-alpha-D-mannose. Reaction R10460. No gene is listed for this step.

Reaction sequence 8 (genes listed for only part of it):
1) Sedoheptulose 7-phosphate <=> D-glycero-alpha-D-manno-Heptose 7-phosphate (R09769, EC 5.3.1.28). Catalysed by D-sedoheptulose 7-phosphate isomerase: HPLT_04340.
2) D-glycero-alpha-D-manno-Heptose 7-phosphate => D-glycero-alpha-D-manno-Heptose 1,7-bisphosphate. Reaction R09770. No gene is listed for this step.
3) D-glycero-alpha-D-manno-Heptose 1,7-bisphosphate => D-glycero-alpha-D-manno-Heptose 1-phosphate. D-glycero-alpha-D-manno-Heptose 1,7-bisphosphate + H2O <=> D-glycero-alpha-D-manno-Heptose 1-phosphate + Orthophosphate (R09771, EC 3.1.3.83). Catalysed by D-glycero-D-manno-heptose 1,7-bisphosphate phosphatase: HPLT_04355.
4) D-glycero-alpha-D-manno-Heptose 1-phosphate => GDP-D-glycero-alpha-D-manno-heptose. Reaction R09772. No gene is listed for this step.

Further reactions:
- UDP-N-acetyl-2-amino-2-deoxy-D-glucuronate => UDP-2-acetamido-2-deoxy-alpha-D-ribo-hex-3-uluronate. UDP-N-acetyl-2-amino-2-deoxy-D-glucuronate + NAD+ <=> UDP-2-acetamido-2-deoxy-alpha-D-ribo-hex-3-uluronate + NADH + H+ (R10140, EC 1.1.1.335). Catalysed by UDP-N-acetyl-2-amino-2-deoxyglucuronate dehydrogenase: HPLT_03380.
- UDP-glucose <=> UDP-alpha-D-galactose (R00291, EC 5.1.3.2). Catalysed by UDP-glucose 4-epimerase: HPLT_05415.
- alpha-D-Glucose 6-phosphate <=> D-Fructose 6-phosphate (R13199, EC 5.3.1.9). Catalysed by glucose-6-phosphate isomerase: pgi (HPLT_05820).

This pathway is Biosynthesis of nucleotide sugars - Helicobacter pylori Lithuania75.
KEGG pathway hph01250
Class: Pathway map

Modules complete in this genome:
- CMP-KDO biosynthesis, ribulose-5P => CMP-KDO (M00063)
- ADP-LDmanHep biosynthesis, sedoheptulose-7P => ADP-LDmanHep (M00064)
- UDP-Glc biosynthesis, Glc => UDP-Glc (M00549)
- UDP-GlcNAc biosynthesis, prokaryotes, Fru-6P => UDP-GlcNAc (M00909)
- UDP-MurNAc biosynthesis, Fru-6P => UDP-MurNAc (M00995)
- GDP-L-Fuc biosynthesis, GDP-Man => GDP-L-Fuc (M01016)
- CMP-Pse5Ac7Ac biosynthesis, UDP-GlcNAc => CMP-Pse5Ac7Ac (M01007)
